Transport in Saccharomyces cerevisiae
Subsystem of Saccharomyces cerevisiae_ActSeekN-M-2459.900716071449 (SandraCastilloPriego/CarveFungi), a genome-scale metabolic model of Saccharomyces cerevisiae. It holds 271 reactions and 18 genes.
The model file names no subsystems; reactions are grouped by the subsystem or pathway that their identifiers have in BiGG, VMH, KEGG or MetaCyc, so a group may be only a fragment of its pathway.

1. NADH:ubiquinone oxidoreductase (1.6.5.2|1.6.5.9|1.6.5.11 )
   ubiquinone-6 [mitochondrion] + NADH(2-) [cytosol] + H+ [cytosol] → NAD(1-) [cytosol] + ubiquinol-6 [mitochondrion]
   Genes: NP_009608.1 or NP_009930.1 or NP_010315.1 or NP_013865.1 or NP_013586.1 or NP_014472.1 or NP_010198.1

2. NAD(1-) transport
   NAD(1-) [cytosol] + ATP(4-) [cytosol] ⇌ NAD(1-) [mitochondrion] + AMP(2-) [mitochondrion] + diphosphate(3-) [mitochondrion]

3. NADP(3-) transport
   NADP(3-) [cytosol] + ATP(4-) [cytosol] ⇌ NADP(3-) [mitochondrion] + AMP(2-) [mitochondrion] + diphosphate(3-) [mitochondrion]

4. NAD(1-) transport
   NADP(3-) [cytosol] ⇌ NADP(3-) [mitochondrion]

5. NAD(1-) transport
   NAD(1-) [cytosol] ⇌ NAD(1-) [mitochondrion]

6. NAD(1-) transport
   NAD(1-) [cytosol] + ATP(4-) [cytosol] ⇌ NAD(1-) [endoplasmic reticulum] + AMP(2-) [endoplasmic reticulum] + diphosphate(3-) [endoplasmic reticulum]

7. transport
   AMP(2-) [endoplasmic reticulum] + ATP(4-) [cytosol] ⇌ AMP(2-) [cytosol] + ATP(4-) [endoplasmic reticulum]

8. transport
   AMP(2-) [peroxisome] + ATP(4-) [cytosol] ⇌ AMP(2-) [cytosol] + ATP(4-) [peroxisome]

9. NADP(3-) transport
   NADP(3-) [cytosol] + ATP(4-) [cytosol] ⇌ NADP(3-) [endoplasmic reticulum] + AMP(2-) [endoplasmic reticulum] + diphosphate(3-) [endoplasmic reticulum]

10. NADP(3-) transport
   NADP(3-) [cytosol] ⇌ NADP(3-) [endoplasmic reticulum]

11. diphosphate transport
   diphosphate(3-) [cytosol] ⇌ diphosphate(3-) [endoplasmic reticulum]

12. NAD(1-) transport
   NAD(1-) [cytosol] ⇌ NAD(1-) [endoplasmic reticulum]

13. NAD(1-) transport
   NAD(1-) [cytosol] ⇌ NAD(1-) [nucleus]

14. 1D-myo-inositol 1,4,5-trisphosphate(6-) transport
   1D-myo-inositol 1,4,5-trisphosphate(6-) [cytosol] ⇌ 1D-myo-inositol 1,4,5-trisphosphate(6-) [nucleus]
   Genes: NP_010458.3

15. myo-inositol hexakisphosphate(12-) transport
   myo-inositol hexakisphosphate(12-) [cytosol] ⇌ myo-inositol hexakisphosphate(12-) [nucleus]
   Genes: NP_010458.3

16. ATP maintenance (3.6.1.5|3.6.3.6), EC 3.6.3.17
   ATP(4-) [cytosol] + H2O [cytosol] → ADP(3-) [cytosol] + H+ [extracellular] + phosphate [cytosol]

17. ADP(3-) transport
   ADP(3-) [cytosol] ⇌ ADP(3-) [nucleus]

18. ash 1 g export
   ash 1 g [extracellular] → ash 1 g [cytosol]

19. butanoate transport
   butyrate [cytosol] ⇌ butyrate [mitochondrion]

20. hexanoate transport
   hexanoate [cytosol] ⇌ hexanoate [mitochondrion]

21. (3Z)-octenoate transport
   (3Z)-octenoate [cytosol] ⇌ (3Z)-octenoate [mitochondrion]

22. (3Z)-octenoate transport
   (3Z)-octenoate [cytosol] ⇌ (3Z)-octenoate [peroxisome]

23. hydrogencarbonate transport
   hydrogencarbonate [nucleus] ⇌ hydrogencarbonate [cytosol]

24. (R)-lactate transport
   (R)-lactate [cytosol] ⇌ (R)-lactate [peroxisome]

25. decanoate transport
   decanoate [cytosol] ⇌ decanoate [mitochondrion]

26. decanoate transport
   decanoate [cytosol] ⇌ decanoate [peroxisome]

27. dodecanoate transport
   dodecanoate [cytosol] ⇌ dodecanoate [mitochondrion]

28. dodecanoate transport
   dodecanoate [cytosol] ⇌ dodecanoate [peroxisome]

29. (9Z.12Z.15Z)-alpha-linolenoyl-CoA export
   (9Z,12Z,15Z)-alpha-linolenate [cytosol] ⇌ (9Z,12Z,15Z)-alpha-linolenate [extracellular]

30. stearoyl-CoA(4-) transport
   stearoyl-CoA(4-) [cytosol] ⇌ stearoyl-CoA(4-) [endoplasmic reticulum]

31. malonyl-CoA transport
   malonyl-CoA(5-) [cytosol] ⇌ malonyl-CoA(5-) [endoplasmic reticulum]

32. 9xi-episterol transport
   9xi-episterol [lipid particle] ⇌ 9xi-episterol [cytosol]

33. 9xi-episteroll transport
   9xi-episterol [cytosol] ⇌ 9xi-episterol [endoplasmic reticulum]

34. ergosterol transport
   ergosterol [lipid particle] ⇌ ergosterol [cytosol]

35. ergosterol transport
   ergosterol [cytosol] ⇌ ergosterol [endoplasmic reticulum]

36. Lanosterol transport
   lanosterol [lipid particle] ⇌ lanosterol [cytosol]

37. lanosterol transport
   lanosterol [cytosol] ⇌ lanosterol [endoplasmic reticulum]

38. fecosterol transport
   fecosterol [lipid particle] ⇌ fecosterol [cytosol]

39. zymosterol ester transport
   zymosterol ester [lipid particle] ⇌ zymosterol ester [cytosol]

40. zymosterol ester transport
   zymosterol ester [cytosol] ⇌ zymosterol ester [endoplasmic reticulum]

41. ergosterol ester transport
   ergosteryl ester [lipid particle] ⇌ ergosterol ester [cytosol]

42. ergosterol ester transport
   ergosterol ester [cytosol] ⇌ ergosteryl ester [endoplasmic reticulum]

43. episterol ester transport
   episterol ester [lipid particle] ⇌ episterol ester [cytosol]

44. episterol ester transport
   episterol ester [cytosol] ⇌ episterol ester [endoplasmic reticulum]

45. fecosterol ester transport
   fecosterol ester [lipid particle] ⇌ fecosterol ester [cytosol]

46. fecosterol ester transport
   fecosterol ester [cytosol] ⇌ fecosterol ester [endoplasmic reticulum]

47. lanosterol ester transport
   lanosteryl ester [lipid particle] ⇌ lanosterol ester [cytosol]

48. lanosterol ester transport
   lanosterol ester [cytosol] ⇌ lanosteryl ester [endoplasmic reticulum]

49. ferricytochrome c transport
   ferricytochrome c [cytosol] ⇌ ferricytochrome c [mitochondrion]

50. ferrocytochrome c transport
   ferrocytochrome c [cytosol] ⇌ ferrocytochrome c [mitochondrion]

51. octanoate transport
   octanoate [cytosol] ⇌ octanoate [peroxisome]

52. D-Mannose Inositol Phosphate export
   D-mannose inositol phosphate 1 [cytosol] ⇌ D-mannose inositol phosphate 1 [extracellular]

53. 4-Trimethylammoniobutanoate transport
   4-(trimethylammonio)butanoate [cytosol] ⇌ 4-(trimethylammonio)butanoate [peroxisome]

54. Chitosan export
   chitosan [cytosol] ⇌ chitosan [extracellular]

55. glutathione transport
   oxidized glutathione [cytosol] + 2 reduced glutathione [mitochondrion] ⇌ oxidized glutathione [mitochondrion] + 2 reduced glutathione [cytosol]

56. fatty acid transport
   fatty acid [lipid particle] ⇌ fatty acid [cytosol]

57. fatti acid transport
   fatty acid [cytosol] ⇌ fatty acid [endoplasmic reticulum]

58. acyl-CoA transport
   acyl-CoA [cytosol] ⇌ acyl-CoA [endoplasmic reticulum]

59. oxaloacetate(2-) transport
   oxaloacetate(2-) [cytosol] ⇌ oxaloacetate(2-) [peroxisome]

60. (S)-malate-oxaloacetate transport
   (S)-malate [peroxisome] + oxaloacetate(2-) [cytosol] ⇌ (S)-malate [cytosol] + oxaloacetate(2-) [peroxisome]

61. 2-oxoglutarate(2-)/(S)-malate(2-) transport
   2-oxoglutarate [mitochondrion] + (S)-malate [cytosol] → 2-oxoglutarate [cytosol] + (S)-malate [mitochondrion]

62. 2-oxoglutarate(2-)/2-oxoadipate(2-) transport
   2-oxoadipate(2-) [mitochondrion] + 2-oxoglutarate [cytosol] ⇌ 2-oxoadipate(2-) [cytosol] + 2-oxoglutarate [mitochondrion]

63. 10-formyltetrahydrofolate(2-) transport
   10-formyltetrahydrofolate(2-) [mitochondrion] ⇌ 10-formyltetrahydrofolate(2-) [cytosol]

64. meso-butane-2.3-diol export
   meso-butane-2,3-diol [cytosol] ⇌ meso-butane-2,3-diol [extracellular]

65. 2-dehydropantoate transport
   2-dehydropantoate [cytosol] ⇌ 2-dehydropantoate [mitochondrion]

66. 2-methylbutyl acetate export
   2-methylbutyl acetate [cytosol] ⇌ 2-methylbutyl acetate [extracellular]

67. 2-Oxobutanoate transport
   2-oxobutanoate [cytosol] ⇌ 2-oxobutanoate [mitochondrion]

68. 2-Phenylethanol export
   2-phenylethanol [cytosol] ⇌ 2-phenylethanol [extracellular]

69. 3-Carboxy-3-hydroxy-4-methylpentanoate transport
   3-carboxy-3-hydroxy-4-methylpentanoate [cytosol] + H+ [cytosol] ⇌ 3-Carboxy-3-hydroxy-4-methylpentanoate [mitochondrion] + H+ [mitochondrion]

70. 3-Methylbutanoate export
   3-methylbutanoate [cytosol] + H+ [cytosol] ⇌ 3-methylbutanoate [extracellular] + H+ [extracellular]

71. 4-Hydroxybenzoate transport
   4-hydroxybenzoate [cytosol] ⇌ 4-hydroxybenzoate [mitochondrion]

72. 4-Methyl-2-oxopentanoate transport
   4-methyl-2-oxopentanoate [cytosol] ⇌ 4-methyl-2-oxopentanoate [mitochondrion]

73. 5-amino-4-oxopentanoate transport
   5-amino-4-oxopentanoate [cytosol] ⇌ 5-amino-4-oxopentanoate [mitochondrion]

74. Acetaldehyde transport
   acetaldehyde [mitochondrion] ⇌ acetaldehyde [cytosol]

75. ethyl acetate export
   ethyl acetate [cytosol] ⇌ ethyl acetate [extracellular]

76. holo-[acp] transport
   holo-[acp] [mitochondrion] ⇌ holo-[acp] [cytosol]

77. S-adenosyl-L-homocysteine zwitterion transport
   S-adenosyl-L-homocysteine zwitterion [cytosol] ⇌ S-adenosyl-L-homocysteine zwitterion [mitochondrion]

78. L-alanine zwitterion transport
   L-alanine zwitterion [cytosol] ⇌ L-alanine zwitterion [mitochondrion]

79. S-adenosyl-L-methionine zwitterion transport
   S-adenosyl-L-methionine zwitterion [cytosol] ⇌ S-adenosyl-L-methionine zwitterion [mitochondrion]

80. arbutin export
   arbutin [extracellular] ⇌ arbutin [cytosol]

81. betaine aldehyde export
   betaine aldehyde [extracellular] ⇌ betaine aldehyde [cytosol]

82. (R.R)-butane-2.3-diol export
   (R,R)-butane-2,3-diol [cytosol] ⇌ (R,R)-butane-2,3-diol [extracellular]

83. biotin export
   biotinate [extracellular] + H+ [extracellular] ⇌ biotinate [cytosol] + H+ [cytosol]

84. carbon dioxide export
   CO2 [extracellular] ⇌ CO2 [cytosol]

85. carbon dioxide transport
   CO2 [cytosol] ⇌ CO2 [mitochondrion]

86. carbon dioxide transport
   CO2 [nucleus] ⇌ CO2 [cytosol]

87. carbon dioxide transport
   CO2 [cytosol] ⇌ CO2 [endoplasmic reticulum]

88. coenzyme A(4-) transport
   coenzyme A(4-) [cytosol] ⇌ coenzyme A(4-) [endoplasmic reticulum]

89. erythritol export
   erythritol [cytosol] ⇌ erythritol [extracellular]

90. hexanoyl-[acp] transport
   hexanoyl-[acp] [mitochondrion] → hexanoyl-[acp] [cytosol]

91. iron(2+) export
   iron(2+) [extracellular] + 2 H+ [extracellular] ⇌ iron(2+) [cytosol] + 2 H+ [cytosol]

92. iron(2+) transport
   iron(2+) [cytosol] ⇌ iron(2+) [mitochondrion]

93. Formate transport
   formate [mitochondrion] ⇌ formate [cytosol]

94. Formate transport
   formate [cytosol] ⇌ formate [endoplasmic reticulum]

95. 2-trans.6-trans-farnesyl diphosphate(3-) transport
   2-trans,6-trans-farnesyl diphosphate(3-) [cytosol] ⇌ 2-trans,6-trans-farnesyl diphosphate(3-) [endoplasmic reticulum]

96. Galactitol export
   galactitol [extracellular] + H+ [extracellular] ⇌ galactitol [cytosol] + H+ [cytosol]

97. Glycolaldehyde export
   glycolaldehyde [extracellular] ⇌ glycolaldehyde [cytosol]

98. D-glucose export
   alpha-D-glucose [extracellular] ⇌ alpha-D-glucose [cytosol]

99. alpha-D-glucose transport
   alpha-D-glucose [endoplasmic reticulum] ⇌ alpha-D-glucose [cytosol]

100. Glyoxylate transport
   glyoxylate [cytosol] ⇌ glyoxylate [mitochondrion]

101. Glyoxylate transport
   glyoxylate [cytosol] ⇌ glyoxylate [peroxisome]

102. D-glycerate export
   D-glycerate [cytosol] ⇌ D-glycerate [extracellular]

103. Glycerol transport
   glycerol [cytosol] → glycerol [mitochondrion]

104. glycine zwitterion transport
   glycine zwitterion [cytosol] ⇌ glycine zwitterion [mitochondrion]

105. glycine zwitterion transport
   glycine zwitterion [cytosol] ⇌ glycine zwitterion [peroxisome]

106. water export
   H2O [extracellular] ⇌ H2O [cytosol]

107. water transport
   H2O [lipid particle] ⇌ H2O [cytosol]

108. water transport
   H2O [cytosol] ⇌ H2O [mitochondrion]

109. water transport
   H2O [nucleus] ⇌ H2O [cytosol]

110. water transport
   H2O [cytosol] ⇌ H2O [endoplasmic reticulum]

111. water transport
   H2O [peroxisome] ⇌ H2O [cytosol]

112. (2R)-homocitrate(3-) transport
   (2R)-homocitrate(3-) [cytosol] → (2R)-homocitrate(3-) [mitochondrion]

113. hexanoate export
   H+ [cytosol] + hexanoate [cytosol] ⇌ H+ [extracellular] + hexanoate [extracellular]

114. (4-Hydroxyphenyl)acetate export
   (4-hydroxyphenyl)acetate [cytosol] + H+ [cytosol] ⇌ (4-hydroxyphenyl)acetate [extracellular] + H+ [extracellular]

115. isoamylol export
   isoamylol [cytosol] ⇌ isoamylol [extracellular]

116. L-isoleucine zwitterion transport
   L-isoleucine zwitterion [mitochondrion] + H+ [cytosol] → L-isoleucine zwitterion [cytosol] + H+ [mitochondrion]

117. Indole-3-acetate export
   H+ [cytosol] + indole-3-acetate [cytosol] ⇌ H+ [extracellular] + indole-3-acetate [extracellular]

118. Inosine export
   H+ [extracellular] + inosine [extracellular] ⇌ H+ [cytosol] + inosine [cytosol]

119. isopentenyl diphosphate(3-) transport
   isopentenyl diphosphate [cytosol] ⇌ isopentenyl diphosphate [mitochondrion]

120. kynurenate export
   kynurenate [extracellular] ⇌ kynurenate [cytosol]

121. L-leucine zwitterion transport
   L-leucine zwitterion [mitochondrion] + H+ [mitochondrion] → L-leucine zwitterion [cytosol] + H+ [cytosol]

122. (S)-lactate export
   H+ [extracellular] + (S)-lactate [extracellular] ⇌ H+ [cytosol] + (S)-lactate [cytosol]

123. (S)-lactate transport
   (S)-lactate [cytosol] ⇌ (S)-lactate [mitochondrion]

124. 2-methylbutyrate export
   2-methylbutyrate [cytosol] + H+ [cytosol] ⇌ 2-methylbutyrate [extracellular] + H+ [extracellular]

125. Ammonium export
   ammonium [extracellular] ⇌ ammonium [cytosol]

126. Ammonium transport
   ammonium [cytosol] ⇌ ammonium [mitochondrion]

127. Ammonium transport
   ammonium [cytosol] ⇌ ammonium [peroxisome]

128. dioxygen export
   dioxygen [extracellular] ⇌ dioxygen [cytosol]

129. dioxygen transport
   dioxygen [cytosol] ⇌ dioxygen [mitochondrion]

130. dioxygen transport
   dioxygen [cytosol] ⇌ dioxygen [endoplasmic reticulum]

131. methylsterol monooxygenase (1.14.18.9)
   4alpha-hydroxymethyl-5alpha-cholesta-8,24-dien-3beta-ol [endoplasmic reticulum] + 2 ferrocytochrome b5 [cytosol] + 2 H+ [endoplasmic reticulum] + dioxygen [endoplasmic reticulum] → 4alpha-formyl-5alpha-cholesta-8,24-dien-3beta-ol [endoplasmic reticulum] + 2 ferricytochrome b5 [cytosol] + 2 H2O [endoplasmic reticulum]
   Genes: NP_010583.1

132. methylsterol monooxygenase (1.14.18.9)
   4alpha-formyl-5alpha-cholesta-8,24-dien-3beta-ol [endoplasmic reticulum] + 2 ferrocytochrome b5 [cytosol] + H+ [endoplasmic reticulum] + dioxygen [endoplasmic reticulum] → 2 ferricytochrome b5 [cytosol] + H2O [endoplasmic reticulum] + 4alpha-carboxy-5alpha-cholesta-8,24-dien-3beta-ol [endoplasmic reticulum]
   Genes: NP_010583.1

133. ferricytochrome b5 transport
   ferricytochrome b5 [cytosol] ⇌ ferricytochrome b5 [mitochondrion]

134. ferricytochrome b5 transport
   ferricytochrome b5 [cytosol] ⇌ ferricytochrome b5 [endoplasmic reticulum]

135. methylsterol monooxygenase (1.14.18.9)
   4alpha-methylzymosterol [endoplasmic reticulum] + 2 ferrocytochrome b5 [cytosol] + 2 H+ [endoplasmic reticulum] + dioxygen [endoplasmic reticulum] → 4alpha-hydroxymethyl-5alpha-cholesta-8,24-dien-3beta-ol [endoplasmic reticulum] + 2 ferricytochrome b5 [cytosol] + H2O [endoplasmic reticulum]
   Genes: NP_010583.1

136. methylsterol monooxygenase (1.14.18.9)
   4alpha-formyl-4beta-methyl-5alpha-cholesta-8,24-dien-3beta-ol [endoplasmic reticulum] + 2 ferrocytochrome b5 [cytosol] + H+ [endoplasmic reticulum] + dioxygen [endoplasmic reticulum] → 4beta-methylzymosterol-4alpha-carboxylate [endoplasmic reticulum] + 2 ferricytochrome b5 [cytosol] + H2O [endoplasmic reticulum]
   Genes: NP_010583.1

137. methylsterol monooxygenase (1.14.18.9)
   4alpha-hydroxymethyl-4beta-methyl-5alpha-cholesta-8,24-dien-3beta-ol [endoplasmic reticulum] + 2 ferrocytochrome b5 [cytosol] + 2 H+ [endoplasmic reticulum] + dioxygen [endoplasmic reticulum] → 4alpha-formyl-4beta-methyl-5alpha-cholesta-8,24-dien-3beta-ol [endoplasmic reticulum] + 2 ferricytochrome b5 [cytosol] + 2 H2O [endoplasmic reticulum]
   Genes: NP_010583.1

138. dioxygen transport
   dioxygen [cytosol] ⇌ dioxygen [peroxisome]

139. 5-oxo-L-prolinate export
   5-oxo-L-prolinate [cytosol] ⇌ 5-oxo-L-prolinate [extracellular]

140. L-ornithinium(1+) transport
   H+ [cytosol] + L-ornithinium(1+) [mitochondrion] ⇌ H+ [mitochondrion] + L-ornithinium(1+) [cytosol]

141. phenylacetate export
   H+ [cytosol] + phenylacetate [cytosol] ⇌ H+ [extracellular] + phenylacetate [extracellular]

142. phosphatidate(2-) transport
   phosphatidate [cytosol] ⇌ phosphatidate [mitochondrion]

143. tetrahydropteroyltri-L-glutamate(4-) transport
   tetrahydropteroyltri-L-glutamate(4-) [cytosol] ⇌ tetrahydropteroyltri-L-glutamate(4-) [extracellular]

144. all-trans-pentaprenyl diphosphate(3-) transport
   all-trans-pentaprenyl diphosphate(3-) [cytosol] ⇌ all-trans-pentaprenyl diphosphate(3-) [mitochondrion]

145. phosphatidylethanolamine zwitterion transport
   phosphatidylethanolamine zwitterion [cytosol] ⇌ phosphatidylethanolamine zwitterion [mitochondrion]

146. hydrogenphosphate export
   H+ [extracellular] + phosphate [extracellular] ⇌ H+ [cytosol] + phosphate [cytosol]

147. hydrogenphosphate transport
   H+ [cytosol] + phosphate [cytosol] ⇌ H+ [mitochondrion] + phosphate [mitochondrion]

148. hydrogenphosphate transport
   H+ [cytosol] + phosphate [cytosol] ⇌ H+ [endoplasmic reticulum] + phosphate [endoplasmic reticulum]

149. protoporphyrinogen(2-) transport
   protoporphyrinogen(2-) [cytosol] ⇌ protoporphyrinogen(2-) [mitochondrion]

150. L-proline zwitterion transport
   L-proline zwitterion [cytosol] + H+ [cytosol] ⇌ L-proline zwitterion [mitochondrion] + H+ [mitochondrion]

151. 3-sn-phosphatidyl-L-serine(1-) transport
   H+ [cytosol] + 3-sn-phosphatidyl-L-serine(1-) [cytosol] ⇌ H+ [mitochondrion] + 3-sn-phosphatidyl-L-serine(1-) [mitochondrion]

152. Pyruvate transport
   H+ [cytosol] + pyruvate [cytosol] ⇌ H+ [mitochondrion] + pyruvate [mitochondrion]

153. Pyruvate transport
   H+ [cytosol] + pyruvate [cytosol] ⇌ H+ [peroxisome] + pyruvate [peroxisome]

154. NADPH(4-) transport
   NADPH(4-) [cytosol] ⇌ NADPH(4-) [endoplasmic reticulum]

155. D-Ribose export
   D-ribose [extracellular] ⇌ D-ribose [cytosol]

156. N-Ribosylnicotinamide export
   N-ribosylnicotinamide [extracellular] ⇌ N-ribosylnicotinamide [cytosol]

157. D-sorbitol export
   H+ [extracellular] + D-sorbitol [extracellular] ⇌ H+ [cytosol] + D-sorbitol [cytosol]

158. Sulfate export
   sulfate [extracellular] ⇌ sulfate [cytosol]

159. succinate(2-) transport
   phosphate [mitochondrion] + succinate(2-) [cytosol] → phosphate [cytosol] + succinate(2-) [mitochondrion]

160. Sucrose export
   H+ [extracellular] + sucrose [extracellular] ⇌ H+ [cytosol] + sucrose [cytosol]

161. hydrogen export
   H+ [cytosol] ⇌ H+ [extracellular]

162. hydrogen transport
   H+ [nucleus] ⇌ H+ [cytosol]

163. hydrogen transport
   H+ [cytosol] ⇌ H+ [endoplasmic reticulum]

164. hydrogen transport
   H+ [cytosol] ⇌ H+ [peroxisome]

165. (6S)-5.6.7.8-tetrahydrofolate(2-) transport
   (6S)-5,6,7,8-tetrahydrofolate [cytosol] ⇌ (6S)-5,6,7,8-tetrahydrofolate [mitochondrion]

166. UTP(4-) transport
   2 H+ [cytosol] + UMP(2-) [mitochondrion] + UTP(4-) [cytosol] ⇌ 2 H+ [mitochondrion] + UMP(2-) [cytosol] + UTP(4-) [mitochondrion]

167. UMP(2-) transport
   UMP(2-) [endoplasmic reticulum] ⇌ UMP(2-) [cytosol]

168. L-valine zwitterion transport
   L-valine zwitterion [cytosol] + H+ [cytosol] ⇌ L-valine zwitterion [mitochondrion] + H+ [mitochondrion]

169. Xanthosine export
   H+ [extracellular] + xanthosine [extracellular] ⇌ H+ [cytosol] + xanthosine [cytosol]

170. zymosterol transport
   zymosterol [lipid particle] ⇌ zymosterol [cytosol]

171. zymosterol transport
   zymosterol [endoplasmic reticulum] ⇌ zymosterol [cytosol]

172. 2-Deoxy-D-ribose 5-phosphate export
   2-deoxy-D-ribose 5-phosphate [cytosol] ⇌ 2-deoxy-D-ribose 5-phosphate [extracellular]

173. 2-phosphonato-D-glycerate(3-) export
   2-phosphonato-D-glycerate(3-) [cytosol] ⇌ 2-phosphonato-D-glycerate(3-) [extracellular]

174. 6-phosphonatooxy-D-gluconate export
   6-phosphonatooxy-D-gluconate [cytosol] ⇌ 6-phosphonatooxy-D-gluconate [extracellular]

175. diphosphate(3-) transport
   diphosphate(3-) [peroxisome] ⇌ diphosphate(3-) [cytosol]

176. diphosphate(3-) export
   diphosphate(3-) [cytosol] ⇌ diphosphate(3-) [extracellular]

177. diphosphate(3-) transport
   diphosphate(3-) [cytosol] ⇌ diphosphate(3-) [nucleus]

178. hexadecanal export
   hexadecanal [cytosol] ⇌ hexadecanal [extracellular]

179. N-acetyl-L-glutamate(2-) transport
   N-acetyl-L-glutamate(2-) [mitochondrion] → N-acetyl-L-glutamate(2-) [cytosol]

180. N-acetyl-L-glutamate(2-) export
   N-acetyl-L-glutamate(2-) [cytosol] → N-acetyl-L-glutamate(2-) [extracellular]

181. cholesterol ester transport
   cholesterol ester [lipid particle] ⇌ cholesterol ester [cytosol]

182. cholesterol transport
   cholesterol [lipid particle] ⇌ cholesterol [cytosol]

183. L-threonylcarbamoyl adenylate export
   L-threonylcarbamoyl adenylate [cytosol] ⇌ L-threonylcarbamoyl adenylate [extracellular]

184. L-methionine (R)-S-oxide export
   L-methionine (R)-S-oxide [cytosol] ⇌ L-methionine (R)-S-oxide [extracellular]

185. cyanamide export
   cyanamide [cytosol] ⇌ cyanamide [extracellular]

186. molybdopterin export
   molybdopterin [cytosol] ⇌ molybdopterin [extracellular]

187. hexadecenal export
   hexadecenal [cytosol] ⇌ hexadecenal [extracellular]

188. FAD(3-) export
   FAD(3-) [cytosol] ⇌ FAD(3-) [extracellular]

189. all-trans-octaprenyl diphosphate(3-) export
   all-trans-octaprenyl diphosphate(3-) [cytosol] ⇌ all-trans-octaprenyl diphosphate(3-) [extracellular]

190. carbon monoxide export
   carbon monoxide [cytosol] ⇌ carbon monoxide [extracellular]

191. transport of acetate
   acetate [mitochondrion] ⇌ acetate [cytosol]

192. acetate transport
   acetate [cytosol] ⇌ acetate [nucleus]

193. N-acetyl-L-glutamate 5-semialdehyde transport
   N-acetyl-L-glutamate 5-semialdehyde [cytosol] ⇌ N-acetyl-L-glutamate 5-semialdehyde [mitochondrion]

194. ergosteryl 3-beta-D-glucoside export
   ergosteryl 3-beta-D-glucoside [cytosol] ⇌ ergosteryl 3-beta-D-glucoside [extracellular]

195. N-acetyl-D-phenylalanine export
   N-acetyl-D-phenylalanine [cytosol] ⇌ N-acetyl-D-phenylalanine [extracellular]

196. cardiolipin SLIME rxn
   cardiolipin(2-) [mitochondrion] → 1.3519 cardiolipin backbone [cytosol] + 1.02169 chain [cytosol]

197. succinate(2-) transport
   2 H+ [cytosol] + succinate(2-) [cytosol] ⇌ 2 H+ [nucleus] + succinate(2-) [nucleus]

198. succinate(2-) transport
   succinate(2-) [cytosol] ⇌ succinate(2-) [nucleus]

199. Decenoyl-CoA trasnport
   3Z-decenoic acid [peroxisome] ⇌ 3Z-decenoic acid [cytosol]
   Genes: NP_010931.3 or NP_012257.1 or NP_013974.1 or NP_014962.3 or NP_014724.1 or NP_013015.1

200. (3E)-dodecenoyl-CoA trasnport
   (E)-3-dodecenoic acid [peroxisome] ⇌ (E)-3-dodecenoic acid [cytosol]
   Genes: NP_010931.3 or NP_012257.1 or NP_013974.1 or NP_014962.3 or NP_014724.1 or NP_013015.1

201. palmitate transport
   palmitate [cytosol] ⇌ palmitate [endoplasmic reticulum]

202. 3-dehydrosphinganinium(1+) transport
   3-dehydrosphinganinium(1+) [cytosol] ⇌ 3-dehydrosphinganinium(1+) [endoplasmic reticulum]

203. 7-dehydrodesmosterol transport
   7-dehydrodesmosterol [cytosol] ⇌ 7-dehydrodesmosterol [endoplasmic reticulum]

204. UDP-D-glucose(2-) transport
   UDP-D-glucose(2-) [cytosol] ⇌ UDP-D-glucose(2-) [endoplasmic reticulum]

205. GDP-alpha-D-mannose(2-) transport
   GDP-alpha-D-mannose(2-) [cytosol] ⇌ GDP-alpha-D-mannose(2-) [endoplasmic reticulum]

206. L-lysinium transport
   L-lysinium [cytosol] ⇌ L-lysinium [peroxisome]

207. sn-glycerol 3-phosphate(2-) transport
   sn-glycerol 3-phosphate(2-) [cytosol] ⇌ sn-glycerol 3-phosphate(2-) [endoplasmic reticulum]

208. methylglyoxal transport
   methylglyoxal [cytosol] ⇌ methylglyoxal [peroxisome]

209. cyclic pyranopterin phosphate transport
   cyclic pyranopterin phosphate [cytosol] ⇌ cyclic pyranopterin phosphate [mitochondrion]

210. N-acetyl-D-glucosamine transport
   N-acetyl-D-glucosamine [cytosol] ⇌ N-acetyl-D-glucosamine [lipid particle]

211. chitin transport
   Chitin monomer [cytosol] ⇌ Chitin monomer [lipid particle]

212. 4-trimethylammoniobutanal transport
   4-trimethylammoniobutanal [cytosol] ⇌ 4-trimethylammoniobutanal [peroxisome]

213. ferrocytochrome b5 transport
   ferrocytochrome b5 [cytosol] ⇌ ferrocytochrome b5 [mitochondrion]

214. ferrocytochrome b5 transport
   ferrocytochrome b5 [cytosol] ⇌ ferrocytochrome b5 [endoplasmic reticulum]

215. tridecanoyl-CoA transport
   tridecanoyl-CoA [cytosol] ⇌ tridecanoyl-CoA [endoplasmic reticulum]

216. tridecanoate transport
   tridecanoate [cytosol] ⇌ tridecanoate [endoplasmic reticulum]

217. L-lysinium transport
   L-lysinium [cytosol] ⇌ L-lysinium [nucleus]

218. 1D-myo-Inositol 1,3,4,5,6-pentakisphosphate transport
   1D-myo-Inositol 1,3,4,5,6-pentakisphosphate [cytosol] ⇌ 1D-myo-Inositol 1,3,4,5,6-pentakisphosphate [nucleus]

219. 1,5-bisdiphosphoinositol-1D-myo-inositol (1,2,3,6)tetrakisphosphate(14-) transport
   1,5-bisdiphosphoinositol-1D-myo-inositol (1,2,3,6)tetrakisphosphate(14-) [cytosol] ⇌ 1,5-bisdiphosphoinositol-1D-myo-inositol (1,2,3,6)tetrakisphosphate(14-) [nucleus]

220. 5,6-bisdiphosphoinositol-1D-myoinositol (1,2,3,4)tetrakisphosphate(14-) transport
   5,6-bisdiphosphoinositol-1D-myoinositol (1,2,3,4)tetrakisphosphate(14-) [cytosol] ⇌ 5,6-bisdiphosphoinositol-1D-myoinositol (1,2,3,4)tetrakisphosphate(14-) [nucleus]

221. L-kynurenine transport
   L-kynurenine [cytosol] ⇌ L-kynurenine [mitochondrion]

222. 3-hydroxy-L-kynurenine transport
   3-hydroxy-L-kynurenine [cytosol] ⇌ 3-hydroxy-L-kynurenine [mitochondrion]

223. (4-hydroxyphenyl)acetaldehyde transport
   (4-hydroxyphenyl)acetaldehyde [cytosol] ⇌ (4-hydroxyphenyl)acetaldehyde [mitochondrion]

224. (4-hydroxyphenyl)acetate transport
   (4-hydroxyphenyl)acetate [cytosol] ⇌ (4-hydroxyphenyl)acetate [mitochondrion]

225. phenylacetaldehyde transport
   phenylacetaldehyde [cytosol] ⇌ phenylacetaldehyde [mitochondrion]

226. phenylacetate transport
   phenylacetate [cytosol] ⇌ phenylacetate [mitochondrion]

227. CDP-choline(1-) transport
   CDP-choline(1-) [cytosol] ⇌ CDP-choline(1-) [nucleus]

228. 8-amino-7-oxononanoic acid zwitterion transport
   8-amino-7-oxonooic acid zwitterion [cytosol] ⇌ 8-amino-7-oxonooic acid zwitterion [mitochondrion]

229. L-threonine zwitterion transport
   L-threonine zwitterion [cytosol] + H+ [cytosol] ⇌ L-threonine zwitterion [mitochondrion] + H+ [mitochondrion]

230. ammonioacetone transport
   ammonioacetone [cytosol] ⇌ ammonioacetone [peroxisome]

231. L-gamma-glutamyl phosphate(2-) transport
   L-gamma-glutamyl phosphate(2-) [cytosol] ⇌ L-gamma-glutamyl phosphate(2-) [mitochondrion]

232. L-saccharopinate transport
   L-saccharopinate [cytosol] ⇌ L-saccharopinate [peroxisome]

233. L-cysteine zwitterion transport
   L-cysteine zwitterion [cytosol] + H+ [cytosol] ⇌ L-cysteine zwitterion [mitochondrion] + H+ [mitochondrion]

234. L-phenylalanine zwitterion transport
   L-phenylalanine zwitterion [mitochondrion] + H+ [mitochondrion] → L-phenylalanine zwitterion [cytosol] + H+ [cytosol]

235. keto-phenylpyruvate transport
   keto-phenylpyruvate [cytosol] → keto-phenylpyruvate [mitochondrion]

236. 7,8-diaminonooate cation transport
   7,8-diaminonooate cation [cytosol] ⇌ 7,8-diaminonooate cation [mitochondrion]

237. S-adenosyl-4-methylthio-2-oxobutanoate transport
   S-adenosyl-4-methylthio-2-oxobutanoate [cytosol] ⇌ S-adenosyl-4-methylthio-2-oxobutanoate [mitochondrion]

238. Sulfur-carrier protein transport
   Sulfur-carrier protein [cytosol] ⇌ Sulfur-carrier protein [mitochondrion]

239. [Enzyme]-S-sulfanylcysteine transport
   [Enzyme]-S-sulfanylcysteine [cytosol] ⇌ [Enzyme]-S-sulfanylcysteine [mitochondrion]

240. L-1-pyrroline-3-hydroxy-5-carboxylate transport
   L-1-pyrroline-3-hydroxy-5-carboxylate [mitochondrion] ⇌ L-1-pyrroline-3-hydroxy-5-carboxylate [cytosol]

241. D-4-hydroxy-2-oxoglutarate(2-) transport
   D-4-hydroxy-2-oxoglutarate(2-) [mitochondrion] ⇌ D-4-hydroxy-2-oxoglutarate(2-) [cytosol]

242. ceramide-1 (C24) transport
   ceramide A (C24) [cytosol] ⇌ ceramide A (C24) [endoplasmic reticulum]

243. phytosphingosine(1+) transport
   phytosphingosine(1+) [cytosol] ⇌ phytosphingosine(1+) [endoplasmic reticulum]

244. hexadecanoate transport
   (9Z)-hexadecenoate [cytosol] ⇌ (9Z)-hexadecenoate [endoplasmic reticulum]

245. (9Z,12Z,15Z)-alpha-linolenate transport
   (9Z,12Z,15Z)-alpha-linolenate [cytosol] ⇌ (9Z,12Z,15Z)-alpha-linolenate [endoplasmic reticulum]

246. UDP-N-acetyl-alpha-D-glucosamine(2-) transport
   UDP-N-acetyl-alpha-D-glucosamine(2-) [endoplasmic reticulum] ⇌ UDP-N-acetyl-alpha-D-glucosamine(2-) [cytosol]

247. beta-D-glucose transport
   beta-D-glucose [endoplasmic reticulum] ⇌ beta-D-glucose [cytosol]

248. CTP(4-) transport
   CTP(4-) [endoplasmic reticulum] ⇌ CTP(4-) [cytosol]

249. CMP(2-) transport
   CMP(2-) [mitochondrion] + CTP(4-) [cytosol] + 2 H+ [cytosol] → CMP(2-) [cytosol] + CTP(4-) [mitochondrion] + 2 H+ [mitochondrion]

250. CTP(4-) transport
   CTP(4-) [cytosol] ⇌ CTP(4-) [nucleus]

251. CDP(3-) transport
   CDP(3-) [endoplasmic reticulum] ⇌ CDP(3-) [cytosol]

252. UDP(3-) transport
   UDP(3-) [cytosol] ⇌ UDP(3-) [endoplasmic reticulum]

253. GDP(3-) transport
   GDP(3-) [cytosol] ⇌ GDP(3-) [endoplasmic reticulum]

254. (1->4)-beta-D-mannan transport
   Mannan [cytosol] ⇌ Mannan [endoplasmic reticulum]

255. phosphatidate(2-) transport
   phosphatidate [cytosol] ⇌ phosphatidate [endoplasmic reticulum]

256. L-alanine zwitterion transport
   L-alanine zwitterion [cytosol] ⇌ L-alanine zwitterion [peroxisome]

257. ATP(4-) transport
   ATP(4-) [cytosol] ⇌ ATP(4-) [nucleus]

258. 1-phosphatidyl-1D-myo-inositol(1-) transport
   1-phosphatidyl-1D-myo-inositol(1-) [cytosol] ⇌ 1-phosphatidyl-1D-myo-inositol(1-) [nucleus]

259. 1-phosphatidyl-1D-myo-inositol 4,5-bisphosphate(5-) transport
   1-phosphatidyl-1D-myo-inositol 4,5-bisphosphate(5-) [cytosol] ⇌ 1-phosphatidyl-1D-myo-inositol 4,5-bisphosphate(5-) [nucleus]

260. NMN(-) transport
   NMN(-) [cytosol] ⇌ NMN(-) [nucleus]

261. choline phosphate(1-) transport
   choline phosphate(1-) [cytosol] ⇌ choline phosphate(1-) [nucleus]

262. N(6)-acetyl-L-lysine transport
   N(6)-acetyl-L-lysine [cytosol] ⇌ N(6)-acetyl-L-lysine [nucleus]

263. O-acetyl-L-carnitine transport
   O-acetyl-L-carnitine [cytosol] → O-acetyl-L-carnitine [extracellular]
   Genes: NP_009420.1 or NP_010941.1

264. O-acetyl-L-carnitine transport
   O-acetyl-L-carnitine [mitochondrion] → O-acetyl-L-carnitine [cytosol]
   Genes: NP_009420.1 or NP_010941.1 or NP_013670.1

265. L-carnitine/O-acetyl-L-carnitine transport
   O-acetyl-L-carnitine [cytosol] + L-carnitine [mitochondrion] → O-acetyl-L-carnitine [mitochondrion] + L-carnitine [cytosol]

266. L-carnitine/O-acetyl-L-carnitine transport
   O-acetyl-L-carnitine [peroxisome] + L-carnitine [cytosol] ⇌ O-acetyl-L-carnitine [cytosol] + L-carnitine [peroxisome]

267. L-carnitine transport
   L-carnitine [cytosol] ⇌ L-carnitine [mitochondrion]

268. L-carnitine/O-propanoylcarnitine transport
   L-carnitine [mitochondrion] + O-propanoylcarnitine [cytosol] ⇌ L-carnitine [cytosol] + O-propanoylcarnitine [mitochondrion]

269. L-glutamate(1-) transport
   L-aspartate [cytosol] + L-glutamate [mitochondrion] → L-aspartate [mitochondrion] + L-glutamate [cytosol]

270. L-aspartate transport
   L-aspartate [mitochondrion] + H+ [mitochondrion] → L-aspartate [cytosol] + H+ [cytosol]

271. L-glutamate(1-) transport
   L-glutamate [cytosol] + H+ [cytosol] ⇌ L-glutamate [mitochondrion] + H+ [mitochondrion]